Fructose and mannose metabolism in Lactobacillus crispatus ST1
Subsystem of AGORA2 Lactobacillus crispatus ST1, a genome-scale metabolic model of Lactobacillus crispatus ST1, version 2.01. It holds 20 reactions and 29 genes.
Reactions are grouped by the subsystem they have in other AGORA2 strains.

1. ATP:D-allose 6-phosphotransferase
   D-Allose + ATP <=> ADP + D-Allose 6-phosphate + H+  (cytoplasm)
   Genes: E6A57_RS07455 [WP_005719826.1]

2. ATP:erythritol 4-phosphotransferase
   ATP + Erythritol <=> ADP + D-Erythritol 4-phosphate  (cytoplasm)
   Genes: WP_013087003.1 or LCRIS_RS09460

3. Fructose-2, 6-Bisphosphate 2-Phosphatase, EC 3.1.3.46
   beta-D-fructofuranose 2,6-bisphosphate(4-) + H2O => D-Fructose 6-phosphate + phosphate  (cytoplasm)
   Genes: LCRIS_RS08565 or LCRIS_RS04085 or LCRIS_RS01445

4. ADP:D-fructose-6-phosphate 1-phosphotransferase
   ADP + D-Fructose 6-phosphate <=> AMP + D-Fructose 1,6-bisphosphate + H+  (cytoplasm)
   Genes: LCRIS_RS03135 or WP_013086000.1

5. ITP:D-fructose-6-phosphate 1-phosphotransferase
   D-Fructose 6-phosphate + ITP(3-) <=> D-Fructose 1,6-bisphosphate + H+ + IDP(3-)  (cytoplasm)
   Genes: LCRIS_RS09900 or LCRIS_RS09895

6. D-Fructose-6-phosphate D-erythrose-4-phosphate-lyase, EC 4.1.2.22
   D-Fructose 6-phosphate + phosphate => Acetyl phosphate + D-Erythrose 4-phosphate + H2O  (cytoplasm)
   Genes: LCRIS_RS03175

7. mannitol-1-phosphate 5-dehydrogenase, EC 1.1.1.17
   D-Mannitol 1-phosphate + NAD+ <=> D-Fructose 6-phosphate + H+ + NADH  (cytoplasm)
   Genes: LCRIS_RS02475 or WP_013085908.1 or LCRIS_RS02475 or WP_013085908.1

8. Mannose-6-Phosphate Isomerase, EC 5.3.1.8
   D-Mannose 6-phosphate <=> D-Fructose 6-phosphate  (cytoplasm)
   Genes: manA [WP_013086099.1] or LCRIS_RS03885

9. UTP:D-Fructose-6-Phosphate 1-Phosphotransferase
   D-Fructose 6-phosphate + UTP => D-Fructose 1,6-bisphosphate + H+ + UDP  (cytoplasm)
   Genes: LCRIS_RS09895 or LCRIS_RS09900

10. Fucokinase, EC 2.7.1.52
   ATP + L-fucose => ADP + L-Fucose 1-phosphate + H+  (cytoplasm)
   Genes: LCRIS_RS08975 or WP_013086927.1

11. Hexokinase (D-Mannose:ATP), EC 2.7.1.1, 2.7.1.7
   ATP + D-Mannose => ADP + H+ + D-Mannose 6-phosphate  (cytoplasm)

12. Alpha-galactosidase (EC 3.2.1.22)
   H2O + mannotriose (beta-1,4) <=> D-Galactose + Melibiose  (cytoplasm)
   Genes: LCRIS_RS07525 or LCRIS_RS07000 or WP_013086586.1 or WP_013086672.1

13. Rhamnulose-1-phosphate aldolase, EC 4.1.2.19
   L-Rhamnulose 1-phosphate <=> Dihydroxyacetone phosphate + (S)-lactaldehyde  (cytoplasm)
   Genes: LCRIS_RS03175

14. D-Fructose 1-Phosphate D-Glyceraldehyde-3-Phosphate-Lyase, EC 4.1.2.13
   D-Fructose 1-phosphate <=> Dihydroxyacetone phosphate + D-Glyceraldehyde  (cytoplasm)
   Genes: LCRIS_RS08060

15. Triokinase, EC 2.7.1.28
   ATP + D-Glyceraldehyde => ADP + Glyceraldehyde 3-phosphate + H+  (cytoplasm)
   Genes: LCRIS_RS03790 or WP_013086085.1

16. salicylaldehyde:NAD+ oxidoreductase
   H2O + NAD+ + Salicylaldehyde <=> 2 H+ + NADH + Salicylic acid, o-Hydroxybenzoic acid  (cytoplasm)
   Genes: LCRIS_RS04520 or E6A57_RS04515 [WP_013086190.1]

17. xylose isomerase, EC 5.3.1.5
   D-glucose <=> D-Fructose  (cytoplasm)
   Genes: WP_013086104.1 or LCRIS_RS03915

18. Hexokinase (D-Fructose:ATP), EC 2.7.1.1, 2.7.1.4
   ATP + D-Fructose => ADP + D-Fructose 6-phosphate + H+  (cytoplasm)

19. Ketohexokinase, EC 2.7.1.3
   ATP + D-Fructose => ADP + D-Fructose 1-phosphate + H+  (cytoplasm)
   Genes: LCRIS_RS08445

20. UTP:D-Tagatose 6-phosphate 1-phosphotransferase
   D-Tagatose 6-phosphate + UTP <=> H+ + D-Tagatose 1,6-biphosphate + UDP  (cytoplasm)
   Genes: LCRIS_RS09895 or LCRIS_RS09900